One subsystem of Subdoligranulum variabile DSM 15176 (cgj-tang/MAMBO_MCMC_run), a genome-scale metabolic model of Subdoligranulum variabile DSM 15176: 5 reactions and 17 genes.
The model file names no subsystems; reactions are grouped by the subsystem or pathway that their identifiers have in BiGG, VMH, KEGG or MetaCyc, so a group may be only a fragment of its pathway.

1. S-adenosylhomocysteine nucleosidase reversible, EC 3.2.2.9
   S-Adenosyl-L-homocysteine + Water <=> Adenine + S-Ribosyl-L-homocysteine  (cytosol)
   Genes: 0000000.0.peg.1827 [g126] or 0000000.0.peg.4907 [g127]

2. 5-MethyltetrahydrofolateL-homocysteine S-methyltransferase, EC 2.1.1.13
   5-Methyltetrahydrofolate + L-homocysteine <=> proton + L-methionine + 5,6,7,8-Tetrahydrofolate  (cytosol)
   Genes: 411471.5.peg.1019 [g783] or 411471.5.peg.4192 [g784]

3. Serine acetyltransferase (EC 2.3.1.30)
   Acetyl-CoA + L-serine => O-Acetyl-L-serine + Coenzyme A  (cytosol)
   Genes: 411471.5.peg.1061 [g1005] or 411471.5.peg.1304 [g1006] or 411471.5.peg.2339 [g1007] or 411471.5.peg.3074 [g1008] or 411471.5.peg.4234 [g1009] or 411471.5.peg.4377 [g1010]

4. cysteine synthase (Thiosulfate), EC 2.5.1.47
   O-Acetyl-L-serine + Reduced thioredoxin + thiosulfate(2-) <=> acetate + L-cysteine + proton + Sulfite + Oxidized thioredoxin  (cytosol)
   Genes: 411471.5.peg.351 [g331] or 411471.5.peg.4077 [g332] or 411471.5.peg.5066 [g333] or 411471.5.peg.942 [g334]

5. L-serine ammonia-lyase Glycine, serine and threonine metabolism EC:4.3.1.17
   L-serine => Ammonium + pyruvate  (cytosol)
   Genes: (0000000.0.peg.149 [g1380] and 0000000.0.peg.5626 [g1381]) or (0000000.0.peg.5625 [g1382] and 0000000.0.peg.5626 [g1381])

Subsystem: Methionine and cysteine metabolism